Path2Models BMID000000141047: Methane metabolism
Organism: Bifidobacterium bifidum (strain PRL2010)
16 reactions and 33 genes.
The model assigns no subsystems; reactions are grouped by the KEGG pathway of their KEGG reaction, so a group may be only a fragment of its pathway. Arrows are two-way because the pipeline did not curate directions.

reaction | equation | compartment | EC | gene rule | PMID
MNXR2184_i: D-fructose-1,6-bisphosphate D-glyceraldehyde-3-phosphate-lyase (glycerone-phosphate-forming) | D-fructofuranose 1,6-bisphosphate(4-) <-> D-glyceraldehyde 3-phosphate + glycerone phosphate | intracellular | 4.1.2.13 | BBPR_0139 or MetaCyc_GHBC_133_MONOMER | -
MNXR32268_i: 3-Phosphoserine:2-oxoglutarate aminotransferase | 2-oxoglutarate + O-phospho-L-serine <-> 3-phospho-hydroxypyruvate + L-glutamate | intracellular | 2.6.1.52 | BBPR_1482 or MetaCyc_GHBC_1429_MONOMER | -
MNXR4184_i: 3-Phospho-D-glycerate:NAD+ 2-oxidoreductase | H(+) + NADH(2-) + 3-phospho-hydroxypyruvate <-> 3-phospho-D-glycerate + NAD(+) | intracellular | 1.1.1.95 | BBPR_0545 or MetaCyc_GHBC_524_MONOMER or MetaCyc_GHBC_1303_MONOMER | -
MNXR4195_i: 2-Phospho-D-glycerate 2,3-phosphomutase | 3-phospho-D-glycerate <-> 2-phospho-D-glycerate | intracellular | 5.4.2.1, 5.4.2.4 | BBPR_0798 or BBPR_1088 or BBPR_1123 or BBPR_1487 or BBPR_1804 or MetaCyc_GHBC_1050_MONOMER or MetaCyc_GHBC_191_MONOMER or MetaCyc_GHBC_766_MONOMER or MetaCyc_GHBC_1084_MONOMER or MetaCyc_GHBC_1433_MONOMER or MetaCyc_GHBC_1745_MONOMER | -
MNXR1898_i: 2-phospho-D-glycerate hydro-lyase (phosphoenolpyruvate-forming) | H2O + phosphoenolpyruvate <-> 2-phospho-D-glycerate | intracellular | 4.2.1.11 | BBPR_0711 or MetaCyc_GHBC_682_MONOMER | -
MNXR3464_i: (S)-malate:NAD+ oxidoreductase | H(+) + NADH(2-) + oxaloacetate <-> NAD(+) + (S)-malate | intracellular | 1.1.1.299, 1.1.1.37, 1.1.1.38 | MetaCyc_GHBC_519_MONOMER | -
MNXR4486_i: O-phospho-L-serine phosphohydrolase | H2O + O-phospho-L-serine <-> L-serine + phosphate | intracellular | 3.1.3.2, 3.1.3.26, 3.1.3.3, 3.1.3.8 | BBPR_0629 or MetaCyc_GHBC_605_MONOMER | -
MNXR2619_i: 5,10-Methylenetetrahydrofolate:glycine hydroxymethyltransferase | (6R)-5,10-methylenetetrahydrofolate + H2O + glycine <-> L-serine + (6S)-5,6,7,8-tetrahydrofolate | intracellular | 2.1.2.1 | - | -
MNXR4502_i: acetyl-CoA:phosphate acetyltransferase | CoA + acetyl phosphate(2-) <-> acetyl-CoA(4-) + phosphate | intracellular | 2.3.1.8 | BBPR_0759 or MetaCyc_GHBC_731_MONOMER | -
MNXR56605_i: pyruvate:ferredoxin 2-oxidoreductase (CoA-acetylating) | H(+) + CO(2) + reduced ferredoxin + acetyl-CoA(4-) <-> CoA + oxidized ferredoxin + pyruvate | intracellular | 1.2.7.-, 1.2.7.1 | BBPR_0690 or BBPR_1200 or BBPR_1201 or BBPR_1235 | -
MNXR4414_i: ATP:pyruvate,water phosphotransferase | H2O + pyruvate + ATP <-> 2 H(+) + AMP + phosphoenolpyruvate + phosphate | intracellular | 2.7.9.2 | BBPR_0747 | -
MNXR4381_i: phosphate:oxaloacetate carboxy-lyase (adding phosphate;phosphoenolpyruvate-forming) | H(+) + oxaloacetate + phosphate <-> CO(2) + H2O + phosphoenolpyruvate | intracellular | 4.1.1.31 | BBPR_0042 | -
MNXR390_i: ATP:acetate phosphotransferase | acetyl phosphate(2-) + ADP <-> acetate + ATP | intracellular | 2.7.2.1, 2.7.2.15 | BBPR_0758 or MetaCyc_GHBC_730_MONOMER | -
MNXR39694_i: ATP:D-fructose-6-phosphate 1-phosphotransferase | H(+) + D-fructofuranose 1,6-bisphosphate(4-) + ADP <-> ATP + beta-D-fructofuranose 6-phosphate(2-) | intracellular | 2.7.1.11 | - | -
MNXR4826_i: S-Formylglutathione hydrolase | H2O + S-formylglutathionate(1-) <-> H(+) + formate + glutathione | intracellular | 3.1.2.12 | - | -
MNXR2064_i: S-(hydroxymethyl)glutathione synthase | formaldehyde + glutathione <-> S-(hydroxymethyl)glutathione(1-) | intracellular | 4.4.1.22 | - | -